Pathway: Butanoate metabolism - Methanobacterium sp. MZ-A1
KEGG pathway metn00650
Organism: Methanobacterium sp. MZ-A1 (Prokaryotes > Archaea > Methanobacteriota > Methanobacterium)
The steps and any description are KEGG's general ones. This genome's genes are matched to them by orthology.
Class: Metabolism > Carbohydrate metabolism

## Reactions
- Acetyl-CoA <=> Acetoacetyl-CoA. 2 Acetyl-CoA <=> CoA + Acetoacetyl-CoA (R00238, EC 2.3.1.9). Catalysed by acetyl-CoA C-acetyltransferase: BK008_08975.
- Acetoacetyl-CoA + Acetyl-CoA => (S)-3-Hydroxy-3-methylglutaryl-CoA. (S)-3-Hydroxy-3-methylglutaryl-CoA + CoA <=> Acetyl-CoA + H2O + Acetoacetyl-CoA (R01978, EC 2.3.3.10). Catalysed by hydroxymethylglutaryl-CoA synthase: BK008_08970.
- Acetone <=> Propan-2-ol. Acetone + NADPH + H+ <=> Propan-2-ol + NADP+ (R01550, EC 1.1.1.80). Catalysed by isopropanol dehydrogenase (NADP+): BK008_07235.
- Pyruvate => (S)-2-Acetolactate. (S)-2-Acetolactate + CO2 <=> 2 Pyruvate (R00226, EC 2.2.1.6). Catalysed by acetolactate synthase I/II/III large subunit: BK008_01885, BK008_05300; acetolactate synthase I/III small subunit: BK008_05295.
- Pyruvate => Acetyl-CoA. 2 Reduced ferredoxin + Acetyl-CoA + CO2 + 2 H+ <=> 2 Oxidized ferredoxin + Pyruvate + CoA (R01196, EC 1.2.7.1, 1.2.7.11). Catalysed by pyruvate ferredoxin oxidoreductase alpha subunit: porA (BK008_02315); pyruvate ferredoxin oxidoreductase beta subunit: BK008_02320; pyruvate ferredoxin oxidoreductase delta subunit: BK008_02310; pyruvate ferredoxin oxidoreductase gamma subunit: BK008_02305; 2-oxoglutarate/2-oxoacid ferredoxin oxidoreductase subunit alpha: BK008_06295, BK008_06520; 2-oxoglutarate/2-oxoacid ferredoxin oxidoreductase subunit beta: BK008_06300, BK008_06525.

## Compounds on the reference map, across all species
Pyruvate; Acetyl-CoA; L-Glutamate; 2-Oxoglutarate; Succinate; Succinyl-CoA; Fumarate; Methanol; Butanoyl-CoA; Acetoacetate; Acetone; Succinate semialdehyde; Butanoic acid; Acetoacetyl-CoA; 4-Aminobutanoate; (S)-3-Hydroxy-3-methylglutaryl-CoA; (R)-Malate; Diacetyl; (R)-Acetoin; Crotonoyl-CoA; 4-Hydroxybutanoic acid; (R)-3-Hydroxybutanoate; (S)-3-Hydroxybutanoyl-CoA; Maleic acid; Butanal; (S)-Acetoin; Propan-2-ol; Vinylacetyl-CoA; Glutaconyl-1-CoA; Butanoylphosphate; 2-Hydroxyglutarate; (R,R)-Butane-2,3-diol; (S,S)-Butane-2,3-diol; 2-Hydroxyglutaryl-CoA; (R)-3-Hydroxybutanoyl-CoA; (R)-3-((R)-3-Hydroxybutanoyloxy)butanoate; (S)-2-Acetolactate; 1-Butanol; Poly-beta-hydroxybutyrate; 3-Butynoate; 3-Butyn-1-al; 3-Butyn-1-ol; 4-Hydroxybutyryl-CoA; Methyl acetate; meso-2,3-Butanediol; Propane; Butane

## Related pathways
- Glycolysis / Gluconeogenesis; Citrate cycle (TCA cycle); Alanine, aspartate and glutamate metabolism; Arginine and proline metabolism; Pyruvate metabolism; Vitamin B6 metabolism
